One subsystem of NP_bin_53_pep (JianfengLiu1/Biohydrogen_GEMs_iMeta), a genome-scale metabolic model of an organism or community that the file does not name: 5 reactions and 5 genes.
The model file names no subsystems; reactions are grouped by the subsystem or pathway that their identifiers have in BiGG, VMH, KEGG or MetaCyc, so a group may be only a fragment of its pathway.

1. 2 Methylprop 2 enoyl CoA  2 Methylbut 2 enoyl CoA, EC 4.2.1.17
   Trans-2-Methylbut-2-enoyl-CoA + H2O -> (S)-3-Hydroxy-2-methylbutyryl-CoA  (cytosol)
   Genes: NP_bin_53_GM000941

2. 3 hydroxyacyl CoA dehydrogenase  2 Methylacetoacetyl CoA, EC 1.1.1.178, 1.1.1.35
   (S)-3-Hydroxy-2-methylbutyryl-CoA + NAD+ <-> 2-Methyl-3-acetoacetyl-CoA + H+ + NADH  (cytosol)
   Genes: NP_bin_53_GM001697

3. 2-Methylacetyl-CoA thiolase, EC 2.3.1.16, 2.3.1.9
   2-Methyl-3-acetoacetyl-CoA + CoA -> Acetyl-CoA + Propanoyl-CoA  (cytosol)

4. 2-oxoisovalerate dehydrogenase (acylating; 4-methyl-2-oxopentaoate), EC 1.2.1.25
   4-Methyl-2-oxopentanoate + CoA + NAD+ <-> CO2 + Isovaleryl-CoA + NADH  (cytosol)
   Genes: NP_bin_53_GM000409 or (NP_bin_53_GM000005 and NP_bin_53_GM000409) or (NP_bin_53_GM000408 and NP_bin_53_GM000409)

5. 2-oxoisovalerate dehydrogenase (acylating; 3-methyl-2-oxobutanoate), EC 1.2.1.25
   3-Methyl-2-oxobutanoate + CoA + NAD+ -> CO2 + Isobutyryl-CoA + NADH  (cytosol)
   Genes: NP_bin_53_GM000409 or (NP_bin_53_GM000005 and NP_bin_53_GM000409) or (NP_bin_53_GM000408 and NP_bin_53_GM000409)

Genes: NP_bin_53_GM000941, NP_bin_53_GM001697, NP_bin_53_GM000409, NP_bin_53_GM000005, NP_bin_53_GM000408

Subsystem: Valine, leucine and isoleucine degradation